One subsystem of No description (dengxiao01/model_contorl), a genome-scale metabolic model of Gloeobacter violaceus PCC 7421: 3 reactions and 3 genes.
The model file names no subsystems; reactions are grouped by the subsystem or pathway that their identifiers have in BiGG, VMH, KEGG or MetaCyc, so a group may be only a fragment of its pathway.

1. mnxr112107, EC 2.2.1.2
   beta-D-fructose 6-phosphate + D-erythrose 4-phosphate ⇌ D-sedoheptulose 7-phosphate + D-glyceraldehyde 3-phosphate  (generic compartment 1)
   Genes: tal;gll1597

2. mnxr146377, EC 3.1.3.11, 3.1.3.37
   sedoheptulose 1,7-bisphosphate + H2O ⇌ D-sedoheptulose 7-phosphate + phosphate  (generic compartment 1)
   Genes: glr3342

3. mnxr153401, EC 4.1.2.4
   2-deoxy-D-ribose 5-phosphate ⇌ D-glyceraldehyde 3-phosphate + acetaldehyde  (generic compartment 1)
   Genes: deoC;gll3538

Genes: tal;gll1597, glr3342, deoC;gll3538

Subsystem: Pentose phosphate pathway